Purine metabolism in Escherichia coli (strain ATCC 33849 / DSM 4235 / NCIB 12045 / K12 / DH1)
Subsystem of Path2Models BMID000000142406, a genome-scale metabolic model of Escherichia coli (strain ATCC 33849 / DSM 4235 / NCIB 12045 / K12 / DH1). It holds 110 reactions and 150 genes.
The model assigns no subsystems; reactions are grouped by the KEGG pathway of their KEGG reaction, so a group may be only a fragment of its pathway. Arrows are two-way because the pipeline did not curate directions.

1. ATP:pyruvate 2-O-phosphotransferase, EC 2.7.1.40
   pyruvate + ATP <=> H(+) + ADP + phosphoenolpyruvate  (intracellular)
   Genes: EcDH1_1786 or EcDH1_1966 or EcDH1_1150 or EcDH1_1940 or MetaCyc_GJMW_1831_MONOMER or MetaCyc_GJMW_2011_MONOMER

2. GTP:pyruvate 2-O-phosphotransferase, EC 2.7.1.40
   H(+) + pyruvate + GTP <=> H(+) + GDP(2-) + phosphoenolpyruvate  (intracellular)
   Genes: EcDH1_1786 or EcDH1_1966 or EcDH1_1150

3. 2'-Deoxyguanosine 5'-diphosphate:oxidized-thioredoxin 2'-oxidoreductase, EC 1.17.4.1
   thioredoxin + GDP(2-) <=> thioredoxin disulfide + H2O + dGDP  (intracellular)
   Genes: EcDH1_1007 or EcDH1_1008 or EcDH1_1424 or EcDH1_1425

4. ATP:dGMP phosphotransferase, EC 2.7.4.12, 2.7.4.8
   dGDP + ADP <=> ATP + dGMP(2-)  (intracellular)
   Genes: EcDH1_0057

5. 2'-Deoxyguanosine 5'-monophosphate phosphohydrolase, EC 3.1.3.2, 3.1.3.31, 3.1.3.5, 3.1.3.6, 3.6.1.11
   H2O + dGMP(2-) <=> 2'-deoxyguanosine + phosphate  (intracellular)
   Genes: EcDH1_0944 or EcDH1_1365 or EcDH1_3130 or EcDH1_3625

6. Deoxyguanosine:orthophosphate ribosyltransferase, EC 2.4.2.1, 2.4.2.4
   guanine + 2-deoxy-alpha-D-ribose 1-phosphate(2-) <=> 2'-deoxyguanosine + phosphate  (intracellular)
   Genes: EcDH1_3614

7. dGTP triphosphohydrolase, EC 3.1.5.1
   H2O + dGTP(3-) <=> H(+) + triphosphate(4-) + 2'-deoxyguanosine  (intracellular)
   Genes: EcDH1_3442 or MetaCyc_GJMW_3520_MONOMER

8. ATP:deoxyguanosine 5'-phosphotransferase, EC 2.7.1.113, 2.7.1.74
   H(+) + dGMP(2-) + ADP <=> ATP + 2'-deoxyguanosine  (intracellular)
   Genes: EcDH1_0944 or EcDH1_1365 or EcDH1_3130 or EcDH1_3625

9. 2'-Deoxyguanosine 5'-triphosphate diphosphohydrolase, EC 3.5.4.25, 3.6.1.-, 3.6.1.19, 3.6.1.23, 3.6.1.55, 3.6.1.56
   H2O + dGTP(3-) <=> H(+) + diphosphate(3-) + dGMP(2-)  (intracellular)
   Genes: EcDH1_0741

10. 5-phosphoribosylamine:diphosphate phospho-alpha-D-ribosyltransferase (glutamate-amidating), EC 2.4.2.14
   H2O + L-glutamine zwitterion + 5-phosphoribosyl diphosphate <=> diphosphate(3-) + 5-phosphonato-D-ribosylaminium(1-) + L-glutamate  (intracellular)
   Genes: EcDH1_1344 or MetaCyc_GJMW_1380_MONOMER

11. Xanthosine-5'-phosphate:L-glutamine amido-ligase (AMP-forming), EC 6.3.4.1, 6.3.5.2
   H2O + 5'-xanthylate(2-) + ATP + L-glutamine zwitterion <=> 2 H(+) + diphosphate(3-) + GMP(3-) + AMP + L-glutamate  (intracellular)
   Genes: EcDH1_1161 or MetaCyc_GJMW_1190_MONOMER

12. 5'-Phosphoribosylformylglycinamide:L-glutamine amido-ligase (ADP-forming), EC 6.3.5.3
   H2O + ATP + L-glutamine zwitterion + N(2)-formyl-N(1)-(5-phospho-D-ribosyl)glycinamide(2-) <=> H(+) + 2-(Formamido)-N1-(5-prime-phosphoribosyl)acetamidine + ADP + L-glutamate + phosphate  (intracellular)
   Genes: EcDH1_1111 or MetaCyc_GJMW_1140_MONOMER

13. 2-(Formamido)-N1-(5-phosphoribosyl)acetamidine cyclo-ligase (ADP-forming), EC 6.3.3.1
   H(+) + ATP + 2-(Formamido)-N1-(5-prime-phosphoribosyl)acetamidine <=> H(+) + 5-amino-1-(5-phosphonato-D-ribosyl)imidazol-3-ium + ADP + phosphate  (intracellular)
   Genes: EcDH1_1170 or MetaCyc_GJMW_1199_MONOMER

14. 5-amino-1-(5-phospho-D-ribosyl)imidazole:carbon-dioxide ligase (ADP-forming), EC 6.3.4.18
   2 H(+) + 5-carboxylatoamino-1-(5-O-phosphonato-D-ribosyl)imidazole(3-) + ADP + phosphate <=> ATP + 5-amino-1-(5-phosphonato-D-ribosyl)imidazol-3-ium + bicarbonate  (intracellular)
   Genes: EcDH1_3091 or MetaCyc_GJMW_3158_MONOMER

15. 1-(5-phospho-D-ribosyl)-5-amino-4-imidazolecarboxylate carboxy-lyase, EC 4.1.1.21
   2 H(+) + 5-amino-1-(5-phosphonato-D-ribosyl)imidazole-4-carboxylate <=> CO(2) + 5-amino-1-(5-phosphonato-D-ribosyl)imidazol-3-ium  (intracellular)
   Genes: MetaCyc_GJMW_1837_MONOMER or MetaCyc_GJMW_3157_MONOMER

16. allantoate amidinohydrolase (decarboxylating), EC 3.5.3.9
   2 H(+) + H2O + allantoate <=> CO(2) + NH4(+) + (S)-2-ureidoglycine  (intracellular)
   Genes: EcDH1_3097

17. Ureidoglycine aminohydrolase, EC 3.5.3.-, 3.5.3.9
   H2O + (S)-2-ureidoglycine <=> NH4(+) + (-)-ureidoglycolate  (intracellular)
   Genes: EcDH1_3098

18. Deoxyadenosine aminohydrolase, EC 3.5.4.17, 3.5.4.4
   H(+) + H2O + 2'-deoxyadenosine <=> NH4(+) + 2'-deoxyinosine  (intracellular)
   Genes: EcDH1_2019

19. Deoxyinosine:orthophosphate ribosyltransferase, EC 2.4.2.1, 2.4.2.4
   hypoxanthine + 2-deoxy-alpha-D-ribose 1-phosphate(2-) <=> phosphate + 2'-deoxyinosine  (intracellular)
   Genes: EcDH1_3614

20. Adenosine aminohydrolase, EC 3.5.4.4
   H(+) + H2O + adenosine <=> NH4(+) + inosine  (intracellular)
   Genes: EcDH1_2019 or MetaCyc_GJMW_2066_MONOMER or MetaCyc_GJMW_3053_MONOMER

21. ATP:inosine 5'-phosphotransferase, EC 2.7.1.73
   H(+) + IMP(2-) + ADP <=> ATP + inosine  (intracellular)
   Genes: EcDH1_3133 or MetaCyc_GJMW_3200_MONOMER

22. Inosine 5'-monophosphate phosphohydrolase, EC 3.1.3.1, 3.1.3.31, 3.1.3.5
   inosine + phosphate <=> IMP(2-) + H2O  (intracellular)
   Genes: EcDH1_0944 or EcDH1_1365 or EcDH1_3130 or EcDH1_3625

23. IMP:L-aspartate ligase (GDP-forming), EC 6.3.4.4
   H(+) + IMP(2-) + L-aspartate(1-) + GTP <=> 2 H(+) + GDP(2-) + N(6)-(1,2-dicarboxylatoethyl)-AMP(4-) + phosphate  (intracellular)
   Genes: EcDH1_3816 or MetaCyc_GJMW_3898_MONOMER

24. N6-(1,2-dicarboxyethyl)AMP AMP-lyase (fumarate-forming), EC 4.3.2.2
   AMP + fumarate(2-) <=> N(6)-(1,2-dicarboxylatoethyl)-AMP(4-)  (intracellular)
   Genes: EcDH1_2516 or MetaCyc_GJMW_2565_MONOMER

25. ATP:GMP phosphotransferase, EC 2.7.4.8
   H(+) + GMP(3-) + ATP <=> GDP(2-) + ADP  (intracellular)
   Genes: EcDH1_0057 or MetaCyc_GJMW_58_MONOMER

26. guanosine-3',5'-bis(diphosphate) 3'-diphosphohydrolase, EC 3.1.7.2
   H(+) + guanosine 3',5'-bis(diphosphate) + H2O <=> diphosphate(3-) + GDP(2-)  (intracellular)
   Genes: EcDH1_0055 or MetaCyc_GJMW_56_MONOMER

27. polyribonucleotide:phosphate guanylyltransferase, EC 2.7.7.8
   A 3'-phosphopolynucleotide + phosphate <=> GDP(2-) + A 3'-phosphopolynucleotide  (intracellular)
   Genes: EcDH1_0541

28. polyribonucleotide:phosphate adenylyltransferase, EC 2.7.7.8
   A 3'-phosphopolynucleotide + phosphate <=> A 3'-phosphopolynucleotide + ADP  (intracellular)
   Genes: EcDH1_0541

29. ATP:polynucleotide adenylyltransferase, EC 2.7.7.19, 2.7.7.48, 2.7.7.6
   ATP + A 3'-phosphopolynucleotide <=> diphosphate(3-) + A 3'-phosphopolynucleotide  (intracellular)
   Genes: EcDH1_0056 or EcDH1_0418 or EcDH1_4007 or EcDH1_4008

30. GTP:RNA guanylyltransferase (DNA-directed), EC 2.7.7.48, 2.7.7.6
   A 3'-phosphopolynucleotide + GTP <=> diphosphate(3-) + A 3'-phosphopolynucleotide  (intracellular)
   Genes: EcDH1_0056 or EcDH1_0418 or EcDH1_4007 or EcDH1_4008

31. ATP diphosphate-lyase (cyclizing; 3',5'-cyclic-AMP-forming), EC 4.6.1.1
   ATP <=> diphosphate(3-) + 3',5'-cyclic AMP(1-)  (intracellular)
   Genes: EcDH1_4173 or MetaCyc_GJMW_659_MONOMER or MetaCyc_GJMW_4276_MONOMER

32. Deoxyadenosine 5'-triphosphate:DNA deoxynucleotidyltransferase (DNA-directed), EC 2.7.7.7
   diphosphate(3-) + DNA <=> dATP + DNA  (intracellular)
   Genes: EcDH1_0002 or EcDH1_1800 or EcDH1_2548 or EcDH1_2986 or EcDH1_3140 or EcDH1_3393 or EcDH1_3419 or EcDH1_3627 or EcDH1_3738 or EcDH1_4123

33. 2'-Deoxyadenosine 5'-triphosphate:oxydized-thioredoxin 2'-oxidoreductase, EC 1.17.4.2
   thioredoxin + ATP <=> thioredoxin disulfide + H2O + dATP  (intracellular)
   Genes: EcDH1_3756

34. ATP:dADP phosphotransferase, EC 2.7.4.6
   ATP + dADP <=> dATP + ADP  (intracellular)
   Genes: EcDH1_1150 or EcDH1_1786 or EcDH1_1966 or MetaCyc_GJMW_1179_MONOMER

35. dATP:pyruvate 2-O-phosphotransferase, EC 2.7.1.40
   pyruvate + dATP <=> H(+) + dADP + phosphoenolpyruvate  (intracellular)
   Genes: EcDH1_1786 or EcDH1_1966 or EcDH1_1150

36. 2'-Deoxyadenosine 5'-diphosphate:oxidized-thioredoxin 2'-oxidoreductase, EC 1.17.4.1
   thioredoxin + ADP <=> thioredoxin disulfide + H2O + dADP  (intracellular)
   Genes: EcDH1_1007 or EcDH1_1008 or EcDH1_1424 or EcDH1_1425

37. ATP:dAMP phosphotransferase, EC 2.7.4.11, 2.7.4.3
   dADP + ADP <=> ATP + dAMP  (intracellular)
   Genes: EcDH1_3136

38. 2'-Deoxyadenosine 5'-monophosphate phosphohydrolase, EC 3.1.3.5
   H2O + dAMP <=> 2'-deoxyadenosine + phosphate  (intracellular)
   Genes: EcDH1_0944 or EcDH1_1365 or EcDH1_3130 or EcDH1_3625

39. Deoxyadenosine:orthophosphate ribosyltransferase, EC 2.4.2.1, 2.4.2.4
   adenine + 2-deoxy-alpha-D-ribose 1-phosphate(2-) <=> 2'-deoxyadenosine + phosphate  (intracellular)
   Genes: EcDH1_3614

40. ATP:deoxyadenosine 5'-phosphotransferase, EC 2.7.1.74, 2.7.1.76
   H(+) + dAMP + ADP <=> ATP + 2'-deoxyadenosine  (intracellular)
   Genes: EcDH1_0944 or EcDH1_1365 or EcDH1_3130 or EcDH1_3625

41. 2'-Deoxyguanosine 5'-triphosphate:oxydized-thioredoxin 2'-oxidoreductase, EC 1.17.4.2
   thioredoxin + GTP <=> thioredoxin disulfide + H2O + dGTP(3-)  (intracellular)
   Genes: EcDH1_3756

42. ATP:dGDP phosphotransferase, EC 2.7.4.6
   H(+) + ATP + dGDP <=> dGTP(3-) + ADP  (intracellular)
   Genes: EcDH1_1150 or EcDH1_1786 or EcDH1_1966 or MetaCyc_GJMW_1179_MONOMER

43. Deoxyguanosine 5'-triphosphate:DNA deoxynucleotidyltransferase (DNA-directed), EC 2.7.7.7
   diphosphate(3-) + DNA <=> dGTP(3-) + DNA  (intracellular)
   Genes: EcDH1_0002 or EcDH1_1800 or EcDH1_2548 or EcDH1_2986 or EcDH1_3140 or EcDH1_3393 or EcDH1_3419 or EcDH1_3627 or EcDH1_3738 or EcDH1_4123

44. dGTP:pyruvate 2-O-phosphotransferase, EC 2.7.1.40
   pyruvate + dGTP(3-) <=> H(+) + dGDP + phosphoenolpyruvate  (intracellular)
   Genes: EcDH1_1786 or EcDH1_1966 or EcDH1_1150

45. AMP:diphosphate phospho-D-ribosyltransferase, EC 2.4.2.7, 2.4.2.8
   adenine + 5-phosphoribosyl diphosphate <=> diphosphate(3-) + AMP  (intracellular)
   Genes: EcDH1_3141 or MetaCyc_GJMW_3208_MONOMER

46. Xanthosine-5'-phosphate:ammonia ligase (AMP-forming), EC 6.3.4.1, 6.3.5.2
   2 H(+) + diphosphate(3-) + GMP(3-) + AMP <=> NH4(+) + 5'-xanthylate(2-) + ATP  (intracellular)
   Genes: EcDH1_1161 or MetaCyc_GJMW_1190_MONOMER

47. Adenine aminohydrolase, EC 3.5.4.2
   H(+) + adenine + H2O <=> NH4(+) + hypoxanthine  (intracellular)
   Genes: EcDH1_0038 or MetaCyc_GJMW_38_MONOMER

48. IMP:diphosphate phospho-D-ribosyltransferase, EC 2.4.2.8
   hypoxanthine + 5-phosphoribosyl diphosphate <=> diphosphate(3-) + IMP(2-)  (intracellular)
   Genes: EcDH1_3477 or MetaCyc_GJMW_3555_MONOMER

49. inosine-5'-phosphate:NADP+ oxidoreductase (aminating), EC 1.6.6.8, 1.7.1.7
   2 H(+) + GMP(3-) + NADPH <=> IMP(2-) + NH4(+) + NADP(+)  (intracellular)
   Genes: EcDH1_3497 or MetaCyc_GJMW_3575_MONOMER

50. IMP:NAD+ oxidoreductase, EC 1.1.1.205
   H(+) + NADH(2-) + 5'-xanthylate(2-) <=> IMP(2-) + H2O + NAD(+)  (intracellular)
   Genes: EcDH1_1160 or MetaCyc_GJMW_1189_MONOMER

51. Inosine 5'-triphosphate pyrophosphohydrolase, EC 3.6.1.-, 3.6.1.19, 3.6.1.8
   H2O + ITP(3-) <=> H(+) + diphosphate(3-) + IMP(2-)  (intracellular)
   Genes: EcDH1_0907 or EcDH1_0741 or MetaCyc_GJMW_755_MONOMER

52. IMP 1,2-hydrolase (decyclizing), EC 2.1.2.3, 3.5.4.10
   IMP(2-) + H2O <=> 5-formamido-1-(5-phospho-D-ribosyl)imidazole-4-carboxamide(2-)  (intracellular)
   Genes: EcDH1_3987 or MetaCyc_GJMW_4077_MONOMER

53. 10-Formyltetrahydrofolate:5'-phosphoribosyl-5-amino-4-imidazolecarboxamide formyltransferase, EC 2.1.2.3
   10-formyltetrahydrofolate(2-) + 5-amino-1-(5-phospho-D-ribosyl)imidazole-4-carboxamide(2-) <=> 5-formamido-1-(5-phospho-D-ribosyl)imidazole-4-carboxamide(2-) + (6S)-5,6,7,8-tetrahydrofolate  (intracellular)
   Genes: EcDH1_3987 or EcDH1_1169 or EcDH1_1792 or MetaCyc_GJMW_4077_MONOMER

54. 5-formaminoimidazole-4-carboxamide-1-beta-D-ribofuranosyl 5'-monophosphate synthetase, EC 6.3.4.-
   ATP + 5-amino-1-(5-phospho-D-ribosyl)imidazole-4-carboxamide(2-) + formate <=> 5-formamido-1-(5-phospho-D-ribosyl)imidazole-4-carboxamide(2-) + ADP + phosphate  (intracellular)
   Genes: EcDH1_3987

55. 10-Formyltetrahydrofolate:5'-phosphoribosylglycinamide formyltransferase, EC 2.1.2.2
   H(+) + N(2)-formyl-N(1)-(5-phospho-D-ribosyl)glycinamide(2-) + (6S)-5,6,7,8-tetrahydrofolate <=> 10-formyltetrahydrofolate(2-) + N(1)-(5-phospho-D-ribosyl)glycinamide(1-)  (intracellular)
   Genes: EcDH1_1169 or EcDH1_1792 or EcDH1_3987 or MetaCyc_GJMW_1198_MONOMER

56. 5-Phospho-D-ribosylamine:glycine ligase (ADP-forming), EC 6.3.4.13
   H(+) + N(1)-(5-phospho-D-ribosyl)glycinamide(1-) + ADP + phosphate <=> glycine + ATP + 5-phosphonato-D-ribosylaminium(1-)  (intracellular)
   Genes: EcDH1_3988 or MetaCyc_GJMW_4078_MONOMER

57. 5'-Inosinate phosphoribohydrolase, EC 3.2.2.12
   hypoxanthine + D-ribose 5-phosphate <=> IMP(2-) + H2O  (intracellular)
   Genes: EcDH1_3477

58. XMP:pyrophosphate phosphoribosyltransferase, EC 2.4.2.22, 2.4.2.8
   9H-xanthine + 5-phosphoribosyl diphosphate <=> diphosphate(3-) + 5'-xanthylate(2-)  (intracellular)
   Genes: EcDH1_3477 or EcDH1_3369 or MetaCyc_GJMW_3440_MONOMER

59. GMP:diphosphate 5-phospho-alpha-D-ribosyltransferase, EC 2.4.2.22, 2.4.2.7, 2.4.2.8
   guanine + 5-phosphoribosyl diphosphate <=> diphosphate(3-) + GMP(3-)  (intracellular)
   Genes: EcDH1_3477 or EcDH1_3369 or EcDH1_3141 or MetaCyc_GJMW_3555_MONOMER

60. Guanosine 5'-monophosphate phosphohydrolase, EC 3.1.3.1, 3.1.3.2, 3.1.3.25, 3.1.3.31, 3.1.3.5, 3.1.3.6, 3.6.1.11
   guanosine + phosphate <=> GMP(3-) + H2O  (intracellular)
   Genes: EcDH1_0944 or EcDH1_1365 or EcDH1_3130 or EcDH1_3625 or MetaCyc_GJMW_316_MONOMER

61. ATP:guanosine 5'-phosphotransferase, EC 2.7.1.73
   H(+) + GMP(3-) + ADP <=> ATP + guanosine  (intracellular)
   Genes: EcDH1_3133 or MetaCyc_GJMW_3200_MONOMER

62. guanosine:phosphate alpha-D-ribosyltransferase, EC 2.4.2.1, 2.4.2.15
   guanine + alpha-D-ribose 1-phosphate(2-) <=> guanosine + phosphate  (intracellular)
   Genes: EcDH1_3614 or MetaCyc_GJMW_3692_MONOMER

63. Guanosine ribohydrolase, EC 3.2.2.1, 3.2.2.2, 3.2.2.8
   H2O + guanosine <=> guanine + beta-D-ribose  (intracellular)
   Genes: EcDH1_1496

64. Inosine ribohydrolase, EC 3.2.2.1, 3.2.2.2, 3.2.2.8
   H2O + inosine <=> hypoxanthine + beta-D-ribose  (intracellular)
   Genes: EcDH1_1496

65. Adenosine ribohydrolase, EC 3.2.2.1, 3.2.2.7, 3.2.2.8
   H2O + adenosine <=> adenine + beta-D-ribose  (intracellular)
   Genes: EcDH1_1496 or EcDH1_3614

66. AMP phosphoribohydrolase, EC 3.2.2.4
   adenine + D-ribose 5-phosphate <=> AMP + H2O  (intracellular)
   Genes: EcDH1_1671 or MetaCyc_GJMW_1711_MONOMER

67. Adenosine:phosphate alpha-D-ribosyltransferase, EC 2.4.2.1, 2.4.2.28
   adenosine + phosphate <=> adenine + alpha-D-ribose 1-phosphate(2-)  (intracellular)
   Genes: EcDH1_3614 or EcDH1_1496

68. D-Ribose 1,5-phosphomutase, EC 5.4.2.2, 5.4.2.7
   alpha-D-ribose 1-phosphate(2-) <=> D-ribose 5-phosphate  (intracellular)
   Genes: EcDH1_3615 or EcDH1_2949 or MetaCyc_GJMW_335_MONOMER or MetaCyc_GJMW_3693_MONOMER

69. ATP:D-ribose-5-phosphate diphosphotransferase, EC 2.7.6.1
   H(+) + AMP + 5-phosphoribosyl diphosphate <=> ATP + D-ribose 5-phosphate  (intracellular)
   Genes: EcDH1_2440 or MetaCyc_GJMW_2489_MONOMER

70. ADP-ribose ribophosphohydrolase, EC 3.6.1.-, 3.6.1.13, 3.6.1.21, 3.6.1.53
   H2O + ADP-D-ribose <=> 2 H(+) + AMP + D-ribose 5-phosphate  (intracellular)
   Genes: EcDH1_0666 or EcDH1_0316 or MetaCyc_GJMW_679_MONOMER

71. Xanthosine:orthophosphate ribosyltransferase, EC 2.4.2.-, 2.4.2.1
   9H-xanthine + alpha-D-ribose 1-phosphate(2-) <=> xanthosine + phosphate  (intracellular)
   Genes: EcDH1_3614 or EcDH1_1255 or MetaCyc_GJMW_1284_MONOMER or MetaCyc_GJMW_3692_MONOMER

72. Xanthosine 5'-phosphate phosphohydrolase, EC 3.1.3.5
   H2O + 5'-xanthylate(2-) <=> xanthosine + phosphate  (intracellular)
   Genes: EcDH1_0944 or EcDH1_1365 or EcDH1_3130 or EcDH1_3625 or MetaCyc_GJMW_1401_MONOMER

73. inosine:phosphate alpha-D-ribosyltransferase, EC 2.4.2.1, 2.4.2.15, 2.4.2.44
   hypoxanthine + alpha-D-ribose 1-phosphate(2-) <=> inosine + phosphate  (intracellular)
   Genes: EcDH1_3614

74. hypoxanthine:NAD+ oxidoreductase, EC 1.1.1.204, 1.17.1.4
   H2O + hypoxanthine + NAD(+) <=> H(+) + NADH(2-) + 9H-xanthine  (intracellular)
   Genes: EcDH1_0824 or EcDH1_0825 or EcDH1_0826 or EcDH1_3318 or EcDH1_3319 or EcDH1_3320 or MetaCyc_GJMW_827_MONOMER or MetaCyc_GJMW_842_MONOMER

75. (S)-Ureidoglycolate:NAD+ oxidoreductase, EC 1.1.1.154
   H(+) + NADH(2-) + oxalurate <=> (-)-ureidoglycolate + NAD(+)  (intracellular)
   Genes: EcDH1_3096

76. xanthine:NAD+ oxidoreductase, EC 1.1.1.204, 1.17.1.4
   H(+) + NADH(2-) + 7,9-dihydro-1H-purine-2,6,8(3H)-trione <=> 9H-xanthine + H2O + NAD(+)  (intracellular)
   Genes: EcDH1_0824 or EcDH1_0825 or EcDH1_0826 or EcDH1_3318 or EcDH1_3319 or EcDH1_3320

77. Guanine aminohydrolase, EC 3.5.4.3
   H(+) + H2O + guanine <=> NH4(+) + 9H-xanthine  (intracellular)
   Genes: EcDH1_0809 or MetaCyc_GJMW_825_MONOMER

78. (S)-ureidoglycolate amidohydrolase (decarboxylating), EC 3.5.3.19
   2 H(+) + H2O + (-)-ureidoglycolate <=> CO(2) + 2 NH4(+) + glyoxylate  (intracellular)
   Genes: EcDH1_3107 or MetaCyc_GJMW_3174_MONOMER

79. ATP:carbamate phosphotransferase, EC 2.7.2.2
   2 H(+) + carbamoyl phosphate(2-) + ADP <=> CO(2) + NH4(+) + ATP  (intracellular)
   Genes: EcDH1_0818 or EcDH1_3092 or EcDH1_3283 or MetaCyc_GJMW_834_MONOMER or MetaCyc_GJMW_3159_MONOMER or MetaCyc_GJMW_3352_MONOMER

80. 2-oxo-4-hydroxy-4-carboxy-5-ureidoimidazoline decarboxylase, EC 4.1.1.-, 4.1.1.n1
   H(+) + 5-hydroxy-2-oxo-4-ureido-2,5-dihydro-1H-imidazole-5-carboxylate <=> CO(2) + Allantoin  (intracellular)

81. Allantoin amidohydrolase, EC 3.5.2.5
   H2O + Allantoin <=> H(+) + allantoate  (intracellular)
   Genes: EcDH1_3101 or MetaCyc_GJMW_3168_MONOMER

82. Allantoate amidinohydrolase, EC 3.5.3.4
   H2O + allantoate <=> urea + (-)-ureidoglycolate  (intracellular)

83. (S)-Ureidoglycolate:NADP+ oxidoreductase, EC 1.1.1.154
   H(+) + oxalurate + NADPH <=> (-)-ureidoglycolate + NADP(+)  (intracellular)
   Genes: EcDH1_3096 or MetaCyc_GJMW_3163_MONOMER

84. Hypoxanthine:oxygen oxidoreductase, EC 1.17.1.4, 1.17.3.2, 1.2.3.11
   H2O + hypoxanthine + dioxygen <=> 9H-xanthine + hydrogen peroxide  (intracellular)
   Genes: EcDH1_0824 or EcDH1_0825 or EcDH1_0826 or EcDH1_3318 or EcDH1_3319 or EcDH1_3320

85. Xanthine:oxygen oxidoreductase, EC 1.17.3.2
   hydrogen peroxide + 7,9-dihydro-1H-purine-2,6,8(3H)-trione <=> 9H-xanthine + H2O + dioxygen  (intracellular)
   Genes: EcDH1_0824 or EcDH1_0825 or EcDH1_0826 or EcDH1_3318 or EcDH1_3319 or EcDH1_3320

86. GTP diphosphohydrolase (diphosphate-forming), EC 3.5.4.25, 3.6.1.19, 3.6.1.55, 3.6.1.8, 3.6.1.9
   H2O + GTP <=> H(+) + diphosphate(3-) + GMP(3-)  (intracellular)
   Genes: EcDH1_0907 or EcDH1_0741

87. ATP:sulfate adenylyltransferase, EC 2.7.7.4
   H(+) + ATP + sulfate <=> diphosphate(3-) + adenosine 5'-phosphosulfate  (intracellular)
   Genes: EcDH1_0936 or EcDH1_0937 or MetaCyc_GJMW_956_MONOMER or MetaCyc_GJMW_957_MONOMER

88. ATP:adenylylsulfate 3'-phosphotransferase, EC 2.7.1.25
   H(+) + 3'-phosphoadenosine-5'-phosphosulfate + ADP <=> adenosine 5'-phosphosulfate + ATP  (intracellular)
   Genes: EcDH1_0938 or EcDH1_3778 or MetaCyc_GJMW_958_MONOMER

89. XTP pyrophosphohydrolase, EC 3.6.1.-, 3.6.1.19
   H(+) + diphosphate(3-) + 5'-xanthylate(2-) <=> XTP(3-) + H2O  (intracellular)
   Genes: EcDH1_0741 or MetaCyc_GJMW_755_MONOMER

90. ATP diphosphohydrolase (diphosphate-forming), EC 3.6.1.8, 6.5.1.1, 6.5.1.3
   H2O + ATP <=> H(+) + diphosphate(3-) + AMP  (intracellular)
   Genes: EcDH1_0907

91. 2'-Deoxyinosine-5'-triphosphate pyrophosphohydrolase, EC 3.6.1.-, 3.6.1.19
   dITP + H2O <=> H(+) + diphosphate(3-) + dIMP  (intracellular)
   Genes: EcDH1_0741 or MetaCyc_GJMW_755_MONOMER

92. GTP diphosphate-lyase (cyclizing; 3',5'-cyclic-GMP-forming), EC 4.6.1.1, 4.6.1.2
   diphosphate(3-) + 3',5'-cyclic GMP(1-) <=> GTP  (intracellular)
   Genes: EcDH1_4173

93. 1-(5'-Phosphoribosyl)-5-amino-4-imidazolecarboxamide:pyrophosphate phosphoribosyltransferase, EC 2.4.2.7
   5-phosphoribosyl diphosphate + 5-amino-4-imidazolecarboxyamide <=> diphosphate(3-) + 5-amino-1-(5-phospho-D-ribosyl)imidazole-4-carboxamide(2-)  (intracellular)
   Genes: EcDH1_3141

94. 1-(5'-Phosphoribosyl)-5-amino-4-(N-succinocarboxamide)-imidazole AMP-lyase, EC 4.3.2.2
   (2S)-2-[5-amino-1-(5-O-phosphonato-beta-D-ribosyl)imidazole-4-carboxamido]succinate <=> 5-amino-1-(5-phospho-D-ribosyl)imidazole-4-carboxamide(2-) + fumarate(2-)  (intracellular)
   Genes: EcDH1_2516 or MetaCyc_GJMW_2565_MONOMER

95. ATP:GDP phosphotransferase, EC 2.7.4.6, 2.7.4.8
   H(+) + GTP + ADP <=> ATP + GDP(2-)  (intracellular)
   Genes: EcDH1_1150 or EcDH1_1786 or EcDH1_1966

96. GTP phosphohydrolase, EC 3.6.1.15, 3.6.1.3, 3.6.1.5, 3.6.5.-, 3.6.5.1, 3.6.5.2, 3.6.5.3, 3.6.5.4, 3.6.5.5, 3.6.5.6, 3.6.5.n1
   H(+) + H2O + GTP <=> H(+) + GDP(2-) + phosphate  (intracellular)
   Genes: MetaCyc_GJMW_3914_MONOMER

97. 1-(5-Phosphoribosyl)-5-amino-4-carboxyimidazole:L-aspartate ligase (ADP-forming), EC 6.3.2.6
   H(+) + (2S)-2-[5-amino-1-(5-O-phosphonato-beta-D-ribosyl)imidazole-4-carboxamido]succinate + ADP + phosphate <=> ATP + L-aspartate(1-) + 5-amino-1-(5-phosphonato-D-ribosyl)imidazole-4-carboxylate  (intracellular)
   Genes: EcDH1_1193 or MetaCyc_GJMW_1222_MONOMER

98. 5-carboxyamino-1-(5-phospho-D-ribosyl)imidazole carboxymutase, EC 5.4.99.18
   5-amino-1-(5-phosphonato-D-ribosyl)imidazole-4-carboxylate <=> 5-carboxylatoamino-1-(5-O-phosphonato-D-ribosyl)imidazole(3-)  (intracellular)
   Genes: EcDH1_3090 or MetaCyc_GJMW_3157_MONOMER

99. ATP:ADP phosphatransferase, EC 2.4.2.12, 2.7.4.6, 3.6.4.10
   ATP + ADP <=> ATP + ADP  (intracellular)
   Genes: EcDH1_1150 or EcDH1_1786 or EcDH1_1966

100. ATP:AMP phosphotransferase, EC 2.7.4.3
   AMP + ATP <=> 2 ADP  (intracellular)
   Genes: EcDH1_3136 or MetaCyc_GJMW_3203_MONOMER

101. ATP:IDP phosphotransferase, EC 2.7.4.6
   H(+) + ATP + IDP <=> ITP(3-) + ADP  (intracellular)
   Genes: EcDH1_1150

102. 5-hydroxyisourate amidohydrolase, EC 3.5.2.17
   H(+) + 5-hydroxy-2-oxo-4-ureido-2,5-dihydro-1H-imidazole-5-carboxylate <=> 5-hydroxyisouric acid + H2O  (intracellular)
   Genes: EcDH1_1681 or MetaCyc_GJMW_1723_MONOMER

103. guanosine 3'-diphosphate 5'-triphosphate 5'-phosphohydrolase, EC 3.6.1.11, 3.6.1.40
   2 H(+) + guanosine 3',5'-bis(diphosphate) + phosphate <=> H(+) + guanosine 3'-diphosphate 5'-triphosphate + H2O  (intracellular)
   Genes: EcDH1_1167 or EcDH1_4198 or MetaCyc_GJMW_4305_MONOMER

104. ATP:GTP 3'-diphosphotransferase, EC 2.7.6.5
   H(+) + AMP + guanosine 3'-diphosphate 5'-triphosphate <=> ATP + GTP  (intracellular)
   Genes: EcDH1_0904 or MetaCyc_GJMW_924_MONOMER

105. P1,P4-bis(5'-adenosyl)-tetraphosphate nucleotidebisphosphohydrolase, EC 3.6.1.41
   2 H(+) + 2 ADP <=> P(1),P(4)-bis(5'-adenosyl) tetraphosphate(4-) + H2O  (intracellular)
   Genes: EcDH1_3550 or MetaCyc_GJMW_3628_MONOMER

106. ATP phosphohydrolase, EC 3.6.3.6
   H2O + ATP <=> H(+) + ADP + phosphate  (intracellular)
   Genes: EcDH1_0907 or MetaCyc_GJMW_538_MONOMER or MetaCyc_GJMW_4269_MONOMER or MetaCyc_GJMW_1624_MONOMER

107. ATP:dIDP phosphotransferase, EC 2.7.4.6
   dIDP + ATP <=> dITP + ADP  (intracellular)
   Genes: EcDH1_1150

108. ATP:adenosine 5'-phosphotransferase, EC 2.7.1.20, 2.7.1.74
   H(+) + AMP + ADP <=> adenosine + ATP  (intracellular)
   Genes: EcDH1_0944 or EcDH1_1365 or EcDH1_3130 or EcDH1_3625

109. Adenosine 5'-monophosphate phosphohydrolase, EC 3.1.3.1, 3.1.3.2, 3.1.3.31, 3.1.3.5, 3.1.3.6, 3.6.1.11, 3.6.1.5, 3.6.1.9
   adenosine + phosphate <=> AMP + H2O  (intracellular)
   Genes: EcDH1_0944 or EcDH1_1365 or EcDH1_3130 or EcDH1_3625 or MetaCyc_GJMW_1401_MONOMER

110. nucleoside-triphosphate:AMP phosphotransferase, EC 2.7.4.10
   H(+) + ribonucleoside diphosphate + ADP <=> AMP + ribonucleoside triphosphate  (intracellular)
   Genes: MetaCyc_GJMW_3203_MONOMER

Genes: EcDH1_1786, EcDH1_1966, EcDH1_1150, EcDH1_1940, MetaCyc_GJMW_1831_MONOMER, MetaCyc_GJMW_2011_MONOMER, EcDH1_2440, MetaCyc_GJMW_2489_MONOMER, EcDH1_3615, EcDH1_2949, MetaCyc_GJMW_335_MONOMER, MetaCyc_GJMW_3693_MONOMER, EcDH1_1007, EcDH1_1008, EcDH1_1424, EcDH1_1425, EcDH1_3098, EcDH1_3097, EcDH1_3096, MetaCyc_GJMW_3163_MONOMER, EcDH1_1344, MetaCyc_GJMW_1380_MONOMER, EcDH1_3988, MetaCyc_GJMW_4078_MONOMER, EcDH1_1169, EcDH1_1792, EcDH1_3987, MetaCyc_GJMW_1198_MONOMER, EcDH1_1170, MetaCyc_GJMW_1199_MONOMER, MetaCyc_GJMW_4077_MONOMER, EcDH1_2516, MetaCyc_GJMW_2565_MONOMER, EcDH1_1193, MetaCyc_GJMW_1222_MONOMER, EcDH1_0541, EcDH1_4173, MetaCyc_GJMW_659_MONOMER, MetaCyc_GJMW_4276_MONOMER, EcDH1_0056, EcDH1_0418, EcDH1_4007, EcDH1_4008, EcDH1_3756, EcDH1_0002, EcDH1_1800, EcDH1_2548, EcDH1_2986, EcDH1_3140, EcDH1_3393, EcDH1_3419, EcDH1_3627, EcDH1_3738, EcDH1_4123, MetaCyc_GJMW_1179_MONOMER, EcDH1_3136, MetaCyc_GJMW_3203_MONOMER, EcDH1_3816, MetaCyc_GJMW_3898_MONOMER, EcDH1_0944, EcDH1_1365, EcDH1_3130, EcDH1_3625, MetaCyc_GJMW_1401_MONOMER, EcDH1_3141, MetaCyc_GJMW_3208_MONOMER, EcDH1_2019, EcDH1_3614, EcDH1_1671, MetaCyc_GJMW_1711_MONOMER, EcDH1_1255, MetaCyc_GJMW_1284_MONOMER, MetaCyc_GJMW_3692_MONOMER, EcDH1_3133, MetaCyc_GJMW_3200_MONOMER, MetaCyc_GJMW_2066_MONOMER, MetaCyc_GJMW_3053_MONOMER, EcDH1_0038, MetaCyc_GJMW_38_MONOMER, EcDH1_3497, MetaCyc_GJMW_3575_MONOMER, EcDH1_1160, MetaCyc_GJMW_1189_MONOMER, EcDH1_1161, MetaCyc_GJMW_1190_MONOMER, EcDH1_3477, MetaCyc_GJMW_3555_MONOMER, EcDH1_1496, MetaCyc_GJMW_316_MONOMER, EcDH1_3369, MetaCyc_GJMW_3440_MONOMER, EcDH1_0057, MetaCyc_GJMW_58_MONOMER, EcDH1_0809, MetaCyc_GJMW_825_MONOMER, EcDH1_3101, MetaCyc_GJMW_3168_MONOMER, EcDH1_3107, MetaCyc_GJMW_3174_MONOMER, EcDH1_1681, MetaCyc_GJMW_1723_MONOMER, EcDH1_0055, MetaCyc_GJMW_56_MONOMER, EcDH1_1167, EcDH1_4198, MetaCyc_GJMW_4305_MONOMER, EcDH1_0904, MetaCyc_GJMW_924_MONOMER, EcDH1_3550, MetaCyc_GJMW_3628_MONOMER, EcDH1_0936, EcDH1_0937, MetaCyc_GJMW_956_MONOMER, MetaCyc_GJMW_957_MONOMER, EcDH1_0938, EcDH1_3778, MetaCyc_GJMW_958_MONOMER, EcDH1_0824, EcDH1_0825, EcDH1_0826, EcDH1_3318, EcDH1_3319, EcDH1_3320, MetaCyc_GJMW_827_MONOMER, MetaCyc_GJMW_842_MONOMER, EcDH1_1111, MetaCyc_GJMW_1140_MONOMER, EcDH1_0907, EcDH1_0741, MetaCyc_GJMW_755_MONOMER, EcDH1_3442, MetaCyc_GJMW_3520_MONOMER, MetaCyc_GJMW_538_MONOMER, MetaCyc_GJMW_4269_MONOMER, MetaCyc_GJMW_1624_MONOMER, EcDH1_0666, EcDH1_0316, MetaCyc_GJMW_679_MONOMER, EcDH1_0818, EcDH1_3092, EcDH1_3283, MetaCyc_GJMW_834_MONOMER, MetaCyc_GJMW_3159_MONOMER, MetaCyc_GJMW_3352_MONOMER, EcDH1_3091, MetaCyc_GJMW_3158_MONOMER, EcDH1_3090, MetaCyc_GJMW_3157_MONOMER, MetaCyc_GJMW_3914_MONOMER, MetaCyc_GJMW_1837_MONOMER